Aminoacyl-tRNA biosynthesis - Nocardioides sp. JQ2195
KEGG pathway noca00970
Organism: Nocardioides sp. JQ2195 (Prokaryotes > Bacteria > Actinomycetota > Nocardioides)
Projected from a reference pathway through KEGG orthologs, so not all of it need apply to this organism.
Only part of this genome's gene assignments is listed here.
Class: Genetic Information Processing > Translation

Reactions:
* L-Tyrosine => L-Tyrosyl-tRNA(Tyr). ATP + L-Tyrosine + tRNA(Tyr) <=> AMP + Diphosphate + L-Tyrosyl-tRNA(Tyr) (R02918, EC 6.1.1.1). Catalysed by tyrosyl-tRNA synthetase: ncot_13690.
* L-Alanine => L-Alanyl-tRNA. ATP + L-Alanine + tRNA(Ala) <=> AMP + Diphosphate + L-Alanyl-tRNA (R03038, EC 6.1.1.7). Catalysed by alanyl-tRNA synthetase: alaS (ncot_09980).
* L-Arginine => L-Arginyl-tRNA(Arg). ATP + L-Arginine + tRNA(Arg) <=> AMP + Diphosphate + L-Arginyl-tRNA(Arg) (R03646, EC 6.1.1.19). Catalysed by arginyl-tRNA synthetase: ncot_13165.
* L-Asparaginyl-tRNA(Asn) => L-Aspartyl-tRNA(Asn). L-Asparaginyl-tRNA(Asn) + L-Glutamate + Orthophosphate + ADP <=> L-Aspartyl-tRNA(Asn) + L-Glutamine + ATP + H2O (R04212, EC 6.3.5.6). Catalysed by aspartyl-tRNA(Asn)/glutamyl-tRNA(Gln) amidotransferase subunit A: gatA (ncot_05425); aspartyl-tRNA(Asn)/glutamyl-tRNA(Gln) amidotransferase subunit B: gatB (ncot_05430); aspartyl-tRNA(Asn)/glutamyl-tRNA(Gln) amidotransferase subunit C: gatC (ncot_05420).
* L-Cysteine => L-Cysteinyl-tRNA(Cys). ATP + L-Cysteine + tRNA(Cys) <=> AMP + Diphosphate + L-Cysteinyl-tRNA(Cys) (R03650, EC 6.1.1.16). Catalysed by cysteinyl-tRNA synthetase: ncot_02980.
* Glutaminyl-tRNA => L-Glutamyl-tRNA(Gln). Glutaminyl-tRNA + L-Glutamate + Orthophosphate + ADP <=> L-Glutamyl-tRNA(Gln) + L-Glutamine + ATP + H2O (R03905, EC 6.3.5.7). Catalysed by aspartyl-tRNA(Asn)/glutamyl-tRNA(Gln) amidotransferase subunit A: gatA; aspartyl-tRNA(Asn)/glutamyl-tRNA(Gln) amidotransferase subunit B: gatB; aspartyl-tRNA(Asn)/glutamyl-tRNA(Gln) amidotransferase subunit C: gatC.
* Glycine => Glycyl-tRNA(Gly). ATP + Glycine + tRNA(Gly) <=> AMP + Diphosphate + Glycyl-tRNA(Gly) (R03654, EC 6.1.1.14). Catalysed by glycyl-tRNA synthetase: ncot_12500.
* L-Histidine => L-Histidyl-tRNA(His). ATP + L-Histidine + tRNA(His) <=> AMP + Diphosphate + L-Histidyl-tRNA(His) (R03655, EC 6.1.1.21). Catalysed by histidyl-tRNA synthetase: ncot_10030.
* L-Isoleucine => L-Isoleucyl-tRNA(Ile). ATP + L-Isoleucine + tRNA(Ile) <=> AMP + Diphosphate + L-Isoleucyl-tRNA(Ile) (R03656, EC 6.1.1.5). Catalysed by isoleucyl-tRNA synthetase: ncot_14600.
* L-Leucine => L-Leucyl-tRNA. ATP + L-Leucine + tRNA(Leu) <=> AMP + Diphosphate + L-Leucyl-tRNA (R03657, EC 6.1.1.4). Catalysed by leucyl-tRNA synthetase: ncot_12745.
* L-Lysine => L-Lysyl-tRNA. ATP + L-Lysine + tRNA(Lys) <=> AMP + Diphosphate + L-Lysyl-tRNA (R03658, EC 6.1.1.6). Catalysed by lysyl-tRNA synthetase, class I: ncot_01510.
* L-Methionine => L-Methionyl-tRNA. ATP + L-Methionine + tRNA(Met) <=> AMP + Diphosphate + L-Methionyl-tRNA (R03659, EC 6.1.1.10). Catalysed by methionyl-tRNA synthetase: ncot_05160.
* L-Methionyl-tRNA + 10-Formyltetrahydrofolate <=> Tetrahydrofolate + N-Formylmethionyl-tRNA (R03940, EC 2.1.2.9). Catalysed by methionyl-tRNA formyltransferase: ncot_09820.
* L-Phenylalanine => L-Phenylalanyl-tRNA(Phe). ATP + L-Phenylalanine + tRNA(Phe) <=> AMP + Diphosphate + L-Phenylalanyl-tRNA(Phe) (R03660, EC 6.1.1.20). Catalysed by phenylalanyl-tRNA synthetase alpha chain: pheS (ncot_13765); phenylalanyl-tRNA synthetase beta chain: ncot_13760.
* L-Proline => L-Prolyl-tRNA(Pro). ATP + L-Proline + tRNA(Pro) <=> AMP + Diphosphate + L-Prolyl-tRNA(Pro) (R03661, EC 6.1.1.15). Catalysed by prolyl-tRNA synthetase: ncot_06285.
* L-Serine => L-Seryl-tRNA(Ser). ATP + L-Serine + tRNA(Ser) <=> AMP + Diphosphate + L-Seryl-tRNA(Ser) (R03662, EC 6.1.1.11). Catalysed by seryl-tRNA synthetase: serS (ncot_00605).
* L-Threonine => L-Threonyl-tRNA(Thr). ATP + L-Threonine + tRNA(Thr) <=> AMP + Diphosphate + L-Threonyl-tRNA(Thr) (R03663, EC 6.1.1.3). Catalysed by threonyl-tRNA synthetase: ncot_10180.
* L-Tryptophan => L-Tryptophanyl-tRNA(Trp). ATP + L-Tryptophan + tRNA(Trp) <=> AMP + Diphosphate + L-Tryptophanyl-tRNA(Trp) (R03664, EC 6.1.1.2). Catalysed by tryptophanyl-tRNA synthetase: trpS (ncot_04075), trpS (ncot_17370).
* L-Valine => L-Valyl-tRNA(Val). ATP + L-Valine + tRNA(Val) <=> AMP + Diphosphate + L-Valyl-tRNA(Val) (R03665, EC 6.1.1.9). Catalysed by valyl-tRNA synthetase: valS (ncot_05240).
* L-Aspartate => L-Aspartyl-tRNA(Asp). tRNA(Asp) + L-Aspartate + ATP <=> L-Aspartyl-tRNA(Asp) + Diphosphate + AMP (R05577, EC 6.1.1.12). Catalysed by aspartyl-tRNA synthetase: aspS (ncot_10025).
* L-Glutamate => L-Glutamyl-tRNA(Glu). tRNA(Glu) + L-Glutamate + ATP <=> L-Glutamyl-tRNA(Glu) + Diphosphate + AMP (R05578, EC 6.1.1.17). Catalysed by glutamyl-tRNA synthetase: ncot_05735.
* L-Serine => L-Seryl-tRNA(Sec). ATP + L-Serine + tRNA(Sec) <=> AMP + Diphosphate + L-Seryl-tRNA(Sec) (R08218, EC 6.1.1.11). Catalysed by seryl-tRNA synthetase: serS.

Other genes on the map:
* ncot_12460: tRNA Asn [K14220]
* ncot_01725: tRNA Asp [K14221]
* ncot_10480: tRNA Cys [K14222]
* ncot_05015: tRNA His [K14226]
* ncot_00045: tRNA Ile [K14227]
* ncot_01715: tRNA Phe [K14231]
* ncot_16820: tRNA Trp [K14235]
* ncot_17040: tRNA Tyr [K14236]
